Beta-alanine metabolism in Lachnoclostridium nov ERR2230151
Subsystem of AGORA2 Lachnoclostridium nov ERR2230151, a genome-scale metabolic model of Lachnoclostridium nov ERR2230151, version 2.01. It holds 3 reactions and 1 gene.
Reactions are grouped by the subsystem they have in other AGORA2 strains.

- 4-Aminobutanal + H2O + NAD+ → 4-Aminobutanoate + 2 H+ + NADH in the cytoplasm. Aminobutyraldehyde Dehydrogenase (EC 1.2.1.-, 1.2.1.19, 1.2.1.3), encoded by ERR2230151.contigs.RAST.CDS.3683. Rhea 19108; KEGG R02549; MetaNetX MNXR95191.
- 4-Aminobutanal + H2O + NADP+ ⇌ 4-Aminobutanoate + 2 H+ + NADPH in the cytoplasm. 4-Aminobutyraldehyde:nad[c]+ oxidoreductase (EC 1.2.1.3), encoded by ERR2230151.contigs.RAST.CDS.3683. MetaNetX MNXR14923.
- beta-Aminopropion aldehyde + H2O + NAD+ → beta-alanine + 2 H+ + NADH in the cytoplasm. Beta-Aminopropion Aldehyde:NAD+ Oxidoreductase, encoded by ERR2230151.contigs.RAST.CDS.3683. MetaNetX MNXR95891.